HOT1A3_NCBI_EC_numbers_gapfill_model_SEED_model (wosnat/HOT1A3-model): Purine metabolism
Organism: an organism or community that the file does not name
67 reactions and 60 genes.
The model file names no subsystems; reactions are grouped by the subsystem or pathway that their identifiers have in BiGG, VMH, KEGG or MetaCyc, so a group may be only a fragment of its pathway.

- H2O + ATP -> ADP + Phosphate + H+ in the cytosol_0. ATP phosphohydrolase (protein-secreting) (EC 3.6.1.15, 3.6.1.3, 3.6.1.5), encoded by ACZ81_RS02280 or ACZ81_RS18095 or ACZ81_RS00780 or ACZ81_RS04515 or ACZ81_RS08350 or ACZ81_RS00350 or ACZ81_RS00560 or ACZ81_RS06405 or ACZ81_RS00805 or ACZ81_RS18375 or ACZ81_RS06400.
- H2O + NAD + HYXN <-> NADH + H+ + XAN in the cytosol_0. hypoxanthine NAD plus oxidoreductase (EC 1.17.1.4), encoded by ACZ81_RS07800 or ACZ81_RS07805.
- H2O + NAD + XAN -> NADH + H+ + Urate in the cytosol_0. xanthine:NAD+ oxidoreductase (EC 1.1.1.204, 1.17.1.4), encoded by ACZ81_RS07800 or ACZ81_RS07805.
- H2O + XTP -> PPi + 2 H+ + XMP in the cytosol_0. XTP pyrophosphohydrolase (EC 3.6.1.-, 3.6.1.19, 3.6.1.66), encoded by ACZ81_RS17680 or ACZ81_RS08155 or ACZ81_RS04510 or ACZ81_RS19365 or ACZ81_RS19355 or ACZ81_RS02805 or ACZ81_RS02185.
- H2O + ATP + L-Glutamine + XMP -> PPi + AMP + L-Glutamate + 3 H+ + GMP in the cytosol_0. Xanthosine-5'-phosphate:L-glutamine amido-ligase (AMP-forming) (EC 6.3.5.2), encoded by ACZ81_RS13425.
- H2O + GMP -> Phosphate + Guanosine in the cytosol_0. Guanosine 5'-monophosphate phosphohydrolase (EC 3.1.3.5), encoded by ACZ81_RS19360.
- ATP + H+ + GMP <-> ADP + GDP in the cytosol_0. ATP GMP phosphotransferase (EC 2.7.4.8), encoded by ACZ81_RS00535.
- ATP + NH3 + XMP -> PPi + AMP + 3 H+ + GMP in the cytosol_0. Xanthosine-5'-phosphate:ammonia ligase (AMP-forming) (EC 6.3.4.1, 6.3.5.2), encoded by ACZ81_RS13425.
- H2O + XMP -> Phosphate + Xanthosine in the cytosol_0. Xanthosine 5'-phosphate phosphohydrolase (EC 3.1.3.5), encoded by ACZ81_RS19360.
- H2O + NAD + IMP <-> NADH + H+ + XMP in the cytosol_0. IMP:NAD+ oxidoreductase (EC 1.1.1.205), encoded by ACZ81_RS13430.
- ATP + AMP + H+ <-> 2 ADP in the cytosol_0. ATP:AMP phosphotransferase (EC 2.7.4.3), encoded by ACZ81_RS12780.
- H2O + AMP <-> ribose-5-phosphate + Adenine in the cytosol_0. AMP phosphoribohydrolase (EC 3.2.2.4), encoded by ACZ81_RS04755.
- PRPP + Adenine -> PPi + AMP + H+ in the cytosol_0. AMP diphosphate phospho D ribosyltransferase (EC 2.4.2.7, 2.4.2.8), encoded by ACZ81_RS12820.
- <->. ATP ADP phosphatransferase, encoded by ACZ81_RS13495 or ACZ81_RS10425 or ACZ81_RS19745 or ACZ81_RS03525.
- ATP + GDP <-> ADP + GTP in the cytosol_0. ATP GDP phosphotransferase (EC 2.7.4.6), encoded by ACZ81_RS13495.
- H2O + AMP -> Phosphate + Adenosine in the cytosol_0. Adenosine 5'-monophosphate phosphohydrolase (EC 3.1.3.5), encoded by ACZ81_RS19360.
- H2O + H+ + Adenosine -> NH3 + Inosine in the cytosol_0. Adenosine aminohydrolase (EC 3.5.4.4), encoded by ACZ81_RS14300 or ACZ81_RS15165 or ACZ81_RS07830.
- Phosphate + Adenosine -> Ribose 1-phosphate + Adenine in the cytosol_0. Adenosine phosphate alpha D ribosyltransferase (EC 2.4.2.1), encoded by unknown gene.
- H2O + AppppA -> 2 ADP in the cytosol_0. P1 P4 bis5 adenosyl tetraphosphate nucleotidebisphosphohydrolase (EC 3.6.1.41), encoded by ACZ81_RS03480.
- H2O + ADPribose -> AMP + 2 H+ + ribose-5-phosphate in the cytosol_0. ADPribose ribophosphohydrolase (EC 3.6.1.-, 3.6.1.13, 3.6.1.21), encoded by ACZ81_RS19365 or ACZ81_RS19355 or ACZ81_RS02805 or ACZ81_RS02185 or ACZ81_RS08155 or ACZ81_RS17680 or ACZ81_RS02940.
- ADP + trdrd -> H2O + dADP + trdox in the cytosol_0. 2 Deoxyadenosine 5 diphosphate oxidized thioredoxin 2 oxidoreductase (EC 1.17.4.1), encoded by ACZ81_RS10705.
- ATP + H+ + dAMP <-> ADP + dADP in the cytosol_0. ATP dAMP phosphotransferase (EC 2.7.4.11, 2.7.4.3), encoded by ACZ81_RS12780.
- Pyruvate + dATP <-> Phosphoenolpyruvate + H+ + dADP in the cytosol_0. dATP pyruvate 2 O phosphotransferase (EC 2.7.1.40), encoded by ACZ81_RS11765.
- Pyruvate + dGTP <-> Phosphoenolpyruvate + H+ + dGDP in the cytosol_0. dGTP pyruvate 2 O phosphotransferase (EC 2.7.1.40), encoded by ACZ81_RS11765.
- ATP + H+ + dGMP <-> ADP + dGDP in the cytosol_0. ATP:(d)GMP phosphotransferase (EC 2.7.4.12, 2.7.4.8), encoded by ACZ81_RS00535.
- ATP + dGDP <-> ADP + dGTP in the cytosol_0. ATP dGDP phosphotransferase (EC 2.7.4.6), encoded by ACZ81_RS13495.
- H2O + dGTP -> PPi + 2 H+ + dGMP in the cytosol_0. 2 Deoxyguanosine 5 triphosphate diphosphohydrolase (EC 3.6.1.-, 3.6.1.19), encoded by ACZ81_RS08155 or ACZ81_RS17680 or ACZ81_RS19355 or ACZ81_RS19365 or ACZ81_RS02185 or ACZ81_RS02805.
- H2O + dGMP -> Phosphate + Deoxyguanosine in the cytosol_0. 2'-Deoxyguanosine 5'-monophosphate phosphohydrolase (EC 3.1.3.5), encoded by ACZ81_RS19360.
- ATP + dADP <-> ADP + dATP in the cytosol_0. ATP dADP phosphotransferase (EC 2.7.4.6), encoded by ACZ81_RS13495.
- Pyruvate + GTP -> GDP + Phosphoenolpyruvate + H+ in the cytosol_0. GTP pyruvate 2 O phosphotransferase (EC 2.7.1.40), encoded by ACZ81_RS11765.
- GTP -> PPi + H+ + cGMP in the cytosol_0. GTP diphosphate lyase cyclizing 3 5 cyclic GMP forming (EC 4.6.1.1, 4.6.1.2), encoded by ACZ81_RS14140.
- ATP + GTP -> AMP + 2 H+ + Guanosine 5'-triphosphate,3'-diphosphate in the cytosol_0. ATP GTP 3 diphosphotransferase (EC 2.7.6.5), encoded by ACZ81_RS00545 or ACZ81_RS03560.
- H2O + Guanosine 5'-triphosphate,3'-diphosphate -> Phosphate + H+ + Guanosine 3',5'-bis(diphosphate) in the cytosol_0. Guanosine 3'-diphosphate 5'-triphosphate 5'-phosphohydrolase (EC 3.6.1.11, 3.6.1.40), encoded by ACZ81_RS04010.
- H2O + Guanosine 3',5'-bis(diphosphate) -> PPi + GDP in the cytosol_0. guanosine 3 5 bisdiphosphate 3 diphosphohydrolase (EC 3.1.7.2), encoded by ACZ81_RS00545.
- ATP -> PPi + H+ + cAMP in the cytosol_0. ATP diphosphate lyase cyclizing 3 5 cyclic AMP forming (EC 4.6.1.1), encoded by ACZ81_RS14140.
- H2O + dAMP -> Phosphate + Deoxyadenosine in the cytosol_0. 2'-Deoxyadenosine 5'-monophosphate phosphohydrolase (EC 3.1.3.5), encoded by ACZ81_RS19360.
- H2O + H+ + Deoxyadenosine -> NH3 + Deoxyinosine in the cytosol_0. Deoxyadenosine aminohydrolase (EC 3.5.4.4), encoded by ACZ81_RS15165 or ACZ81_RS07830 or ACZ81_RS14300.
- GDP + trdrd -> H2O + dGDP + trdox in the cytosol_0. 2 Deoxyguanosine 5 diphosphate oxidized thioredoxin 2 oxidoreductase (EC 1.17.4.1), encoded by ACZ81_RS10705.
- H2O + 5-Hydroxyisourate -> H+ + 5-Hydroxy-2-oxo-4-ureido-2,5-dihydro-1H-imidazole-5-carboxylate in the cytosol_0. 5-Hydroxyisourate amidohydrolase (EC 3.5.2.17), encoded by ACZ81_RS07785.
- 5-Hydroxy-2-oxo-4-ureido-2,5-dihydro-1H-imidazole-5-carboxylate -> CO2 + (R)-Allantoin in the cytosol_0. rxn04457, encoded by unknown gene.
- H+ + 5-Hydroxy-2-oxo-4-ureido-2,5-dihydro-1H-imidazole-5-carboxylate -> CO2 + (S)-(+)-allantoin in the cytosol_0. 5-hydroxy-2-oxo-4-ureido-2,5-dihydro-1H-imidazole-5-carboxylate carboxy-lyase [(S)-allantoin-forming] (EC 4.1.1.97), encoded by ACZ81_RS07790.
- H2O + H+ + Guanine -> NH3 + XAN in the cytosol_0. Guanine aminohydrolase (EC 3.5.4.3), encoded by ACZ81_RS07780.
- ATP + dIDP <-> ADP + dITP in the cytosol_0. ATP dIDP phosphotransferase (EC 2.7.4.6), encoded by ACZ81_RS13495.
- H2O + dITP -> PPi + 2 H+ + dIMP in the cytosol_0. 2'-Deoxyinosine-5'-triphosphate pyrophosphohydrolase (EC 3.6.1.-, 3.6.1.19), encoded by ACZ81_RS19355 or ACZ81_RS19365 or ACZ81_RS02185 or ACZ81_RS02805 or ACZ81_RS08155 or ACZ81_RS17680.
- H2O + 3-phosphoadenylylsulfate <-> Adenosine 3-5-bisphosphate + Sulfate + 2 H+ in the cytosol_0. 3 phosphoadenylyl sulfate sulfohydrolase (EC 3.6.1.9, 3.6.2.2), encoded by ACZ81_RS03565.
- ATP + Sulfate -> PPi + APS in the cytosol_0. ATP:sulfate adenylyltransferase (EC 2.7.7.4), encoded by ACZ81_RS06080 or ACZ81_RS06095.
- ATP + APS -> ADP + 3-phosphoadenylylsulfate + H+ in the cytosol_0. ATP:adenylylsulfate 3'-phosphotransferase (EC 2.7.1.25), encoded by ACZ81_RS06090.
- Adenylosuccinate <-> AMP + Fumarate in the cytosol_0. N6 1 2 dicarboxyethylAMP AMP lyase fumarate forming (EC 4.3.2.2), encoded by ACZ81_RS09180.
- SAICAR <-> H+ + Fumarate + AICAR in the cytosol_0. 1 5 Phosphoribosyl 5 amino 4 N succinocarboxamide imidazole AMP lyase (EC 4.3.2.2), encoded by ACZ81_RS09180.
- PPi + H+ + AICAR <-> PRPP + 5-Amino-4-imidazolecarboxyamide in the cytosol_0. 1 5 Phosphoribosyl 5 amino 4 imidazolecarboxamide pyrophosphate phosphoribosyltransferase (EC 2.4.2.7), encoded by ACZ81_RS12820.
- H2O + L-Glutamine + PRPP -> PPi + L-Glutamate + H+ + 5-Phosphoribosylamine in the cytosol_0. 5 phosphoribosylamine diphosphate phospho alpha D ribosyltransferase glutamate amidating (EC 2.4.2.14), encoded by ACZ81_RS12265.
- ATP + Glycine + 5-Phosphoribosylamine -> ADP + Phosphate + H+ + GAR in the cytosol_0. 5-Phospho-D-ribosylamine:glycine ligase (ADP-forming) (EC 6.3.4.13), encoded by ACZ81_RS19210.
- 10-Formyltetrahydrofolate + GAR <-> H+ + Tetrahydrofolate + N-Formyl-GAR in the cytosol_0. 10 Formyltetrahydrofolate 5 phosphoribosylglycinamide formyltransferase (EC 2.1.2.2), encoded by ACZ81_RS10825.
- 10-Formyltetrahydrofolate + AICAR <-> Tetrahydrofolate + FAICAR in the cytosol_0. 10 Formyltetrahydrofolate 5 phosphoribosyl 5 amino 4 imidazolecarboxamide formyltransferase (EC 2.1.2.3), encoded by ACZ81_RS19200.
- H2O + IMP <-> FAICAR in the cytosol_0. IMP 1,2-hydrolase (decyclizing) (EC 2.1.2.3, 3.5.4.10), encoded by ACZ81_RS19200.
- H2O + ATP + L-Glutamine + N-Formyl-GAR -> ADP + Phosphate + L-Glutamate + H+ + 5'-Phosphoribosylformylglycinamidine in the cytosol_0. 5 Phosphoribosylformylglycinamide L glutamine amido ligase ADP forming (EC 6.3.5.3), encoded by ACZ81_RS04940.
- ATP + 5'-Phosphoribosylformylglycinamidine -> ADP + Phosphate + H+ + AIR in the cytosol_0. 2 Formamido N1 5 phosphoribosylacetamidine cyclo ligase ADP forming (EC 6.3.3.1), encoded by ACZ81_RS10820.
- ATP + H2CO3 + AIR -> ADP + Phosphate + H+ + 5-phosphoribosyl-5-carboxyaminoimidazole in the cytosol_0. 5 amino 1 5 phospho D ribosylimidazole carbon dioxide ligase ADP forming (EC 6.3.4.18), encoded by ACZ81_RS02315.
- 5-phosphoribosyl-5-carboxyaminoimidazole <-> 5'-Phosphoribosyl-4-carboxy-5-aminoimidazole in the cytosol_0. 5-carboxyamino-1-(5-phospho-D-ribosyl)imidazole carboxymutase (EC 5.4.99.18), encoded by ACZ81_RS02310.
- H+ + 5'-Phosphoribosyl-4-carboxy-5-aminoimidazole -> CO2 + AIR in the cytosol_0. 1-(5-Phospho-D-ribosyl)-5-amino-4-imidazolecarboxylate carboxy-lyase (EC 4.1.1.21), encoded by ACZ81_RS02310.
- ATP + L-Aspartate + 5'-Phosphoribosyl-4-carboxy-5-aminoimidazole -> ADP + Phosphate + H+ + SAICAR in the cytosol_0. 1 5 Phosphoribosyl 5 amino 4 carboxyimidazole L aspartate ligase ADP forming (EC 6.3.2.6), encoded by ACZ81_RS10750.
- PRPP + Guanine -> PPi + H+ + GMP in the cytosol_0. GMP diphosphate 5 phospho alpha D ribosyltransferase (EC 2.4.2.22, 2.4.2.7, 2.4.2.8), encoded by ACZ81_RS12820.
- H2O + ITP -> PPi + 2 H+ + IMP in the cytosol_0. Inosine 5'-triphosphate pyrophosphohydrolase (EC 3.6.1.-, 3.6.1.19, 3.6.1.8), encoded by ACZ81_RS19365 or ACZ81_RS19355 or ACZ81_RS02805 or ACZ81_RS02185 or ACZ81_RS17680 or ACZ81_RS08155.
- GTP + L-Aspartate + IMP -> Phosphate + GDP + 2 H+ + Adenylosuccinate in the cytosol_0. IMP:L-aspartate ligase (GDP-forming) (EC 6.3.4.4), encoded by ACZ81_RS02370.
- H2O + IMP -> Phosphate + Inosine in the cytosol_0. Inosine 5'-monophosphate phosphohydrolase (EC 3.1.3.5, 3.1.3.99), encoded by ACZ81_RS19360.
- ATP + IDP <-> ADP + ITP in the cytosol_0. ATP IDP phosphotransferase (EC 2.7.4.6), encoded by ACZ81_RS13495.
- H2O + ITP -> Phosphate + H+ + IDP in the cytosol_0. ITP phosphohydrolase (EC 3.6.1.-, 3.6.1.15, 3.6.1.5), encoded by ACZ81_RS17680 or ACZ81_RS08155 or ACZ81_RS19365 or ACZ81_RS19355 or ACZ81_RS02805 or ACZ81_RS02185.

Genes: ACZ81_RS02280, ACZ81_RS18095, ACZ81_RS00780, ACZ81_RS04515, ACZ81_RS08350, ACZ81_RS00350, ACZ81_RS00560, ACZ81_RS06405, ACZ81_RS00805, ACZ81_RS18375, ACZ81_RS06400, ACZ81_RS03565, ACZ81_RS09180, ACZ81_RS12820, ACZ81_RS07800, ACZ81_RS07805, ACZ81_RS17680, ACZ81_RS08155, ACZ81_RS04510, ACZ81_RS19365, ACZ81_RS19355, ACZ81_RS02805, ACZ81_RS02185, ACZ81_RS06090, ACZ81_RS00545, ACZ81_RS12780, ACZ81_RS19360, ACZ81_RS04755, ACZ81_RS02310, ACZ81_RS11765, ACZ81_RS13425, ACZ81_RS04010, ACZ81_RS13495, ACZ81_RS10425, ACZ81_RS19745, ACZ81_RS03525, ACZ81_RS12265, ACZ81_RS02370, ACZ81_RS03480, ACZ81_RS00535, ACZ81_RS10750, ACZ81_RS19200, ACZ81_RS02940, ACZ81_RS19210, ACZ81_RS10705, ACZ81_RS06080, ACZ81_RS06095, ACZ81_RS14140, ACZ81_RS03560, ACZ81_RS10820, ACZ81_RS13430, ACZ81_RS04940, ACZ81_RS07785, ACZ81_RS07780, ACZ81_RS02315, ACZ81_RS10825, ACZ81_RS15165, ACZ81_RS07830, ACZ81_RS14300, ACZ81_RS07790